Cardiolipin Biosynthesis CL(i-12:0/a-15:0/a-21:0/i-18:0) (SMP0049851, PW050759)

Organism: Homo sapiens
Category: Disease

Reactions and transport:
1. NADH + Dihydroxyacetone phosphate + Hydrogen Ion => NAD + Glycerol 3-phosphate; catalysed by Glycerol-3-phosphate dehydrogenase [NAD(+)], cytoplasmic (GPD1)
2. Isododecanoyl-CoA + Glycerol 3-phosphate => Coenzyme A + LPA(i-12:0/0:0); catalysed by Glycerol-3-phosphate acyltransferase 1, mitochondrial (GPAM)
3. LPA(i-12:0/0:0) + Anteisopentadecanoyl-CoA => Coenzyme A + PA(i-12:0/a-15:0); catalysed by 1-acyl-sn-glycerol-3-phosphate acyltransferase epsilon (AGPAT5)
4. Cytidine triphosphate + PA(i-12:0/a-15:0) => CDP-DG(i-12:0/a-15:0) + Pyrophosphate; catalysed by Phosphatidate cytidylyltransferase 2 (CDS2); EC 2.7.7.41
5. CDP-DG(i-12:0/a-15:0) + Glycerol 3-phosphate => Cytidine monophosphate + PGP(i-12:0/a-15:0); catalysed by CDP-diacylglycerol--glycerol-3-phosphate 3-phosphatidyltransferase, mitochondrial (PGS1); EC 2.7.8.5
6. Water + PGP(i-12:0/a-15:0) => PG(i-12:0/a-15:0) + Phosphate; catalysed by Phosphatidylglycerophosphatase and protein-tyrosine phosphatase 1 (PTPMT1)
7. PG(i-12:0/a-15:0) + CDP-DG(a-21:0/i-18:0) => Cytidine monophosphate + CL(i-12:0/a-15:0/a-21:0/i-18:0); catalysed by Cardiolipin synthase (CRLS1)

Linked pathways:
Glycolysis via Dihydroxyacetone phosphate

Proteins:
Phosphatidate cytidylyltransferase 2 (CDS2, O95674); Cardiolipin synthase (CRLS1, Q9UJA2); CDP-diacylglycerol--glycerol-3-phosphate 3-phosphatidyltransferase, mitochondrial (PGS1, Q32NB8); Glycerol-3-phosphate acyltransferase 1, mitochondrial (GPAM, Q9HCL2); Glycerol-3-phosphate dehydrogenase [NAD(+)], cytoplasmic (GPD1, P21695); Phosphatidylglycerophosphatase and protein-tyrosine phosphatase 1 (PTPMT1, Q8WUK0); 1-acyl-sn-glycerol-3-phosphate acyltransferase epsilon (AGPAT5, Q9NUQ2)

Metabolites:
Anteisopentadecanoyl-CoA; CDP-DG(a-21:0/i-18:0); CDP-DG(i-12:0/a-15:0); CL(i-12:0/a-15:0/a-21:0/i-18:0); Coenzyme A; Cytidine monophosphate; Cytidine triphosphate; Dihydroxyacetone phosphate; Glycerol 3-phosphate; Hydrogen Ion; Isododecanoyl-CoA; LPA(i-12:0/0:0); NAD; NADH; PA(i-12:0/a-15:0); PG(i-12:0/a-15:0); PGP(i-12:0/a-15:0); Phosphate; Pyrophosphate; Water

Description:
Cardiolipin (CL) is an important component of the inner mitochondrial membrane where it constitutes about 20% of the total lipid composition. It is essential for the optimal function of numerous enzymes that are involved in mitochondrial energy metabolism. (Wikipedia) Cardiolipin biosynthesis occurs mainly in the mitochondria, but there also exists an alternative synthesis route for CDP-diacylglycerol that takes place in the endoplasmic reticulum. This second route may supplement this pathway. All membrane-localized enzymes are coloured dark green in the image. First, dihydroxyacetone phosphate (or glycerone phosphate) from glycolysis is used by the cytosolic enzyme glycerol-3-phosphate dehydrogenase [NAD(+)] to synthesize sn-glycerol 3-phosphate. Second, the mitochondrial outer membrane enzyme glycerol-3-phosphate acyltransferase esterifies an acyl-group to the sn-1 position of sn-glycerol 3-phosphate to form 1-acyl-sn-glycerol 3-phosphate (lysophosphatidic acid or LPA). Third, the enzyme 1-acyl-sn-glycerol-3-phosphate acyltransferase converts LPA into phosphatidic acid (PA or 1,2-diacyl-sn-glycerol 3-phosphate) by esterifying an acyl-group to the sn-2 position of the glycerol backbone. PA is then transferred to the inner mitochondrial membrane to continue cardiolipin synthesis. Fourth, magnesium-dependent phosphatidate cytidylyltransferase catalyzes the conversion of PA into CDP-diacylglycerol. Fifth, CDP-diacylglycerol--glycerol-3-phosphate 3-phosphatidyltransferase synthesizes phosphatidylglycerophosphate (PGP). Sixth, phosphatidylglycerophosphatase and protein-tyrosine phosphatase dephosphorylates PGP to form phosphatidylglycerol (PG). Last, cardiolipin synthase catalyzes the synthesis of cardiolipin by transferring a phosphatidyl group from a second CDP-diacylglycerol to PG. It requires a divalent metal cation cofactor. Newly synthesized cardiolipins undergo remodeling, a process carried out by the enzyme tafazzin. A mutated tafazzin gene disrupts this post-synthetic remodeling and causes Barth syndrome (BTHS), an X-linked human disease (PMID: 16973164). BTHS patients seem to lack acyl specificity and consequently, many potential cardiolipin species can exist (PMID: 16226238).

References:
PMID 16678169, PMID 21173190, PMID 22409430, PMID 18238778, PMID 16460752, PMID 24549054, PMID 7772607, PMID 14702039, PMID 17974005